# Cardiolipin Biosynthesis CL(10:0/17:0/20:0/21:0) (SMP0178448)

Organism: Homo sapiens
Category: Metabolic

## Summary
Cardiolipin (CL) is an important component of the inner mitochondrial membrane where it constitutes about 20% of the total lipid composition. It is essential for the optimal function of numerous enzymes that are involved in mitochondrial energy metabolism (Wikipedia). Cardiolipin biosynthesis occurs mainly in the mitochondria, but there also exists an alternative synthesis route for CDP-diacylglycerol that takes place in the endoplasmic reticulum. This second route may supplement this pathway. All membrane-localized enzymes are coloured dark green in the image. First, dihydroxyacetone phosphate (or glycerone phosphate) from glycolysis is used by the cytosolic enzyme glycerol-3-phosphate dehydrogenase [NAD(+)] to synthesize sn-glycerol 3-phosphate. Second, the mitochondrial outer membrane enzyme glycerol-3-phosphate acyltransferase esterifies an acyl-group to the sn-1 position of sn-glycerol 3-phosphate to form 1-acyl-sn-glycerol 3-phosphate (lysophosphatidic acid or LPA). Third, the enzyme 1-acyl-sn-glycerol-3-phosphate acyltransferase converts LPA into phosphatidic acid (PA or 1,2-diacyl-sn-glycerol 3-phosphate) by esterifying an acyl-group to the sn-2 position of the glycerol backbone. PA is then transferred to the inner mitochondrial membrane to continue cardiolipin synthesis. Fourth, magnesium-dependent phosphatidate cytidylyltransferase catalyzes the conversion of PA into CDP-diacylglycerol. Fifth, CDP-diacylglycerol--glycerol-3-phosphate 3-phosphatidyltransferase synthesizes phosphatidylglycerophosphate (PGP). Sixth, phosphatidylglycerophosphatase and protein-tyrosine phosphatase dephosphorylates PGP to form phosphatidylglycerol (PG). Last, cardiolipin synthase catalyzes the synthesis of cardiolipin by transferring a phosphatidyl group from a second CDP-diacylglycerol to PG. It requires a divalent metal cation cofactor.

## References
PMID 16678169, PMID 21173190, PMID 22409430, PMID 18238778, PMID 16460752, PMID 24549054, PMID 7772607, PMID 14702039, PMID 17974005